A KEGG organism pathway
Organism: Paenibacillus polymyxa Sb3-1 (Prokaryotes > Bacteria > Bacilli > Paenibacillus)
Projected from a reference pathway through KEGG orthologs, so not all of it need apply to this organism.

[Reactions]
  Digalactosylceramide => Galactosylceramide. Digalactosylceramide + H2O <=> Galactosylceramide + D-Galactose (R04019, EC 3.2.1.22). Catalysed by alpha-galactosidase: RE92_06835; alpha-galactosidase: RE92_00345, RE92_00805, RE92_08075, RE92_08890, RE92_23875.
  Glucosylceramide => N-Acylsphingosine. Glucosylceramide + H2O <=> D-Glucose + N-Acylsphingosine (R01498, EC 3.2.1.45). Catalysed by glucosylceramidase: RE92_07175, RE92_08470.
  Lactosylceramide => Glucosylceramide. Lactosylceramide + H2O <=> Glucosylceramide + D-Galactose (R03355, EC 3.2.1.23). Catalysed by beta-galactosidase: RE92_08620, RE92_10480.
  alpha-D-Galactosyl-(1->4)-beta-D-galactosyl-(1->4)-beta-D-glucosyl-(1<->1)-ceramide => Lactosylceramide. alpha-D-Galactosyl-(1->4)-beta-D-galactosyl-(1->4)-beta-D-glucosyl-(1<->1)-ceramide + H2O <=> D-Galactose + Lactosylceramide (R03618, EC 3.2.1.22). Catalysed by alpha-galactosidase: RE92_06835; alpha-galactosidase: RE92_00345, RE92_00805, RE92_08075, RE92_08890, RE92_23875.
  D-Glucosylsphingosine => Sphingosine. D-Glucosylsphingosine + H2O <=> D-Glucose + Sphingosine (R13178, EC 3.2.1.45). Catalysed by glucosylceramidase: RE92_07175, RE92_08470.

This pathway is Sphingolipid metabolism - Paenibacillus polymyxa Sb3-1.
KEGG pathway ppoy00600
Class: Metabolism > Lipid metabolism
